2585117.3 (emmamglass/ProbioticsAndWomensHealth): genome-scale metabolic model of Alistipes onderdonkii subsp. vulgaris
File 2585117.3.sbml in the GitHub repository emmamglass/ProbioticsAndWomensHealth.

The model has 1051 reactions, 1165 metabolites and 790 genes. Metabolites by compartment: cytosol 1113, extracellular 52.
The model file names no subsystems; reactions are grouped by the subsystem or pathway that their identifiers have in BiGG, VMH, KEGG or MetaCyc, so a group may be only a fragment of its pathway.

Subsystems (reactions, genes):
- Reactions with no subsystem: 94, 125
- Purine metabolism: 65, 69
- Pyrimidine metabolism: 55, 41
- Exchange and demand reactions: 53, 0
- Transport: 47, 0
- Fatty acid biosynthesis: 41, 18
- Arginine and proline metabolism: 26, 22
- Glycolysis / Gluconeogenesis: 23, 44
- Glycine, serine and threonine metabolism: 23, 26
- Cysteine and methionine metabolism: 21, 23
- Ubiquinone and other terpenoid-quinone biosynthesis: 21, 24
- Metabolism of xenobiotics by cytochrome P450: 20, 3
- One carbon pool by folate: 17, 13
- Alanine, aspartate and glutamate metabolism: 17, 26
- Valine, leucine and isoleucine biosynthesis: 17, 9
- Galactose metabolism: 16, 24
- Glycerophospholipid metabolism: 16, 20
- Histidine metabolism: 15, 16
- Valine, leucine and isoleucine degradation: 15, 10
- Phenylalanine, tyrosine and tryptophan biosynthesis: 15, 18
- Lipopolysaccharide biosynthesis: 14, 16
- Porphyrin and chlorophyll metabolism: 14, 17
- Fructose and mannose metabolism: 13, 19
- Folate biosynthesis: 13, 13
- Pantothenate and CoA biosynthesis: 12, 11
- Amino sugar and nucleotide sugar metabolism: 12, 27
- Lysine biosynthesis: 12, 17
- Terpenoid backbone biosynthesis: 12, 14
- Pyruvate metabolism: 12, 15
- Starch and sucrose metabolism: 11, 23
- Nicotinate and nicotinamide metabolism: 11, 14
- Pentose phosphate pathway: 11, 16
- Riboflavin metabolism: 11, 10
- Drug metabolism - other enzymes: 10, 11
- Steroid hormone biosynthesis: 10, 2
- Phenylalanine metabolism: 9, 12
- Methane metabolism: 9, 12
- Glyoxylate and dicarboxylate metabolism: 8, 12
- Tryptophan metabolism: 8, 6
- Pentose and glucuronate interconversions: 8, 8
- Propanoate metabolism: 8, 9
- Fatty acid elongation: 8, 2
- Streptomycin biosynthesis: 7, 16
- Sphingolipid metabolism: 7, 19
- Fatty Acid Degradation: 7, 6
- Selenocompound metabolism: 7, 17
- Chlorocyclohexane and chlorobenzene degradation: 7, 4
- Peptidoglycan biosynthesis: 6, 10
- Thiamine metabolism: 6, 13
- Inositol phosphate metabolism: 6, 9
- Glycerolipid metabolism: 6, 11
- Vitamin B6 metabolism: 6, 8
- Glucosinolate biosynthesis: 6, 1
- beta-Alanine metabolism: 5, 6
- Tyrosine metabolism: 4, 4
- Benzoate degradation: 4, 5
- Citrate cycle (TCA cycle): 4, 13
- Aminobenzoate degradation: 4, 5
- Sulfur metabolism: 4, 4
- Phenylpropanoid biosynthesis: 4, 7
- Chloroalkane and chloroalkene degradation: 4, 6
- Drug metabolism - cytochrome P450: 4, 3
- Nitrogen metabolism: 4, 10
- D-Glutamine and D-glutamate metabolism: 4, 4
- Toluene degradation: 4, 3
- Primary bile acid biosynthesis: 4, 1
- Glutathione metabolism: 3, 5
- Limonene and pinene degradation: 3, 4
- Butanoate metabolism: 3, 3
- Ascorbate and aldarate metabolism: 3, 4
- D-Alanine metabolism: 3, 3
- Taurine and hypotaurine metabolism: 3, 2
- Biotin metabolism: 3, 2
- fatty acid beta-oxidation II (peroxisome): 3, 2
- Monoterpenoid biosynthesis: 3, 1
- Butirosin and neomycin biosynthesis: 2, 6
- Naphthalene degradation: 2, 2
- Styrene degradation: 2, 3
- Carbon fixation in photosynthetic organisms: 2, 4
- Cyanoamino acid metabolism: 2, 5
- Fluorobenzoate degradation: 2, 2
- Xylene degradation: 2, 1
- Caprolactam degradation: 1, 2
- N-Glycan biosynthesis: 1, 4
- Glycosphingolipid biosynthesis - ganglio series: 1, 12
- lactose degradation II: 1, 11
- Flavone and flavonol biosynthesis: 1, 2
- Retinol metabolism: 1, 2
- Biosynthesis of ansamycins: 1, 2
- Lysine degradation: 1, 1
- beta-alanine biosynthesis II: 1, 2
- Biosynthesis of unsaturated fatty acids: 1, 3
- molybdenum cofactor biosynthesis: 1, 2
- superpathway of seleno-compound metabolism: 1, 1
- Lipoic acid metabolism: 1, 3
- enterobacterial common antigen biosynthesis: 1, 3
- Biosynthesis of type II polyketide products: 1, 1
- Rapoport-Luebering glycolytic shunt: 1, 1
- superpathway of (Kdo)2-lipid A biosynthesis: 1, 2
- pyruvate fermentation to acetate and lactate I: 1, 1
- superpathway of cytosolic glycolysis (plants), pyruvate dehydrogenase and TCA cycle: 1, 1
- Kdo transfer to lipid IVA III (Chlamydia): 1, 1
- Steroid degradation: 1, 1
- unsaturated, even numbered fatty acid beta-oxidation: 1, 1
- Phosphonate and phosphinate metabolism: 1, 1
- S-methyl-5'-thioadenosine degradation III: 1, 1
- Ether lipid metabolism: 1, 1
- glycerol degradation V: 1, 1
- cyanate degradation: 1, 1
- nitrite-dependent anaerobic methane oxidation: 1, 0
- nitrogen fixation II (flavodoxin): 1, 0
- nitrogen fixation I (ferredoxin): 1, 0
- L-methionine biosynthesis IV (archaea): 1, 0
- L-lysine biosynthesis I: 1, 0
- iron reduction and absorption: 1, 0

Biomass reaction Biomass Reaction: 0.4 Protein biosynthesis + 0.15 RNA transcription + 0.05 DNA replication + 0.05 Lipid + 0.2 Cofactor Pool + 20 H2O + 20 ATP => Biomass + 20 ADP + 20 Phosphate